NAD de novo biosynthesis IV (anaerobic) in an organism or community that the file does not name
Subsystem of Fischerella-sp-NIES-3754 (paromita98/RECONSTRUCTION-OF-GENOME-SCALE-METABOLIC-MODEL), a genome-scale metabolic model of an organism or community that the file does not name. It holds 6 reactions and 2 genes.

1. ATP:nicotinamide-nucleotide adenylyltransferase (rxn00105_c0), EC 2.7.7.18
   ATP + Nicotinamide ribonucleotide ⇌ PPi + NAD  (cytosol)

2. glycerone phosphate:iminosuccinate alkyltransferase (cyclizing) (rxn02988_c0), EC 2.5.1.72
   Iminoaspartate + Glycerone-phosphate → 2 H2O + Phosphate + Quinolinate  (cytosol)
   Genes: NZ_AP017305_1_2406013_2406981

3. Nicotinate-nucleotide:pyrophosphate phosphoribosyltransferase (carboxylating) (rxn02402_c0), EC 2.4.2.19
   H+ + PRPP + Quinolinate → PPi + CO2 + Nicotinate ribonucleotide  (cytosol)

4. ATP:nicotinamide-nucleotide adenylyltransferase (rxn02155_c0), EC 2.7.7.18
   ATP + Nicotinate ribonucleotide ⇌ PPi + Deamido-NAD  (cytosol)

5. deamido-NAD+:ammonia ligase (AMP-forming) (rxn00138_c0), EC 6.3.5.1
   NH3 + ATP + Deamido-NAD → PPi + 2 H+ + NAD + AMP  (cytosol)
   Genes: NZ_AP017305_1_4799073_4797412

6. Deamido-NAD+:L-glutamine amido-ligase (AMP-forming) (rxn00190_c0), EC 6.3.5.1
   H2O + ATP + L-Glutamine + Deamido-NAD → PPi + 2 H+ + NAD + L-Glutamate + AMP  (cytosol)
   Genes: NZ_AP017305_1_4799073_4797412

Genes: NZ_AP017305_1_4799073_4797412, NZ_AP017305_1_2406013_2406981